Phosphatidylcholine Biosynthesis PC(22:4(7Z,10Z,13Z,16Z)/22:5(7Z,10Z,13Z,16Z,19Z)) (SMP0080846, PW081862)

Organism: Bos taurus
Category: Metabolite Pathway / Metabolic
Propagated by homology from SMP0014907

Summary:
Phosphatidylcholines (PC) are a class of phospholipids that incorporate a phosphocholine headgroup into a diacylglycerol backbone. They are the most abundant phospholipid in eukaryotic cell membranes and has both structural and signalling roles. In eukaryotes, there exist two phosphatidylcholine biosynthesis pathways: the Kennedy pathway and the methylation pathway. The Kennedy pathway begins with the direct phosphorylation of free choline into phosphocholine followed by conversion into CDP-choline and subsequently phosphatidylcholine. It is the major synthesis route in animals. The methylation pathway involves the 3 successive methylations of phosphatidylethanolamine to form phosphatidylcholine. The first reaction of the Kennedy pathway involves the cytosol-localized enzyme choline/ethanolamine kinase catalyzing the conversion of choline into phosphocholine. Second, choline-phosphate cytidylyltransferase, localized to the endoplasmic reticulum membrane, catalyzes the conversion of phosphocholine to CDP-choline. Last, choline/ethanolaminephosphotransferase catalyzes phosphatidylcholine biosynthesis from CDP-choline. It requires either magnesium or manganese ions as cofactors. A parallel Kennedy pathway forms phosphatidylethanolamine from ethanolamine - the only difference being a different enzyme, ethanolamine-phosphate cytidylyltransferase, catalyzing the second step. Phosphatidylethanolamine is also synthesized from phosphatidylserine in the mitochondrial membrane by phosphatidylserine decarboxylase. Phosphatidylethanolamine funnels into the methylation pathway in which phosphatidylethanolamine N-methyltransferase (PEMT) then catalyzes three sequential N-methylation steps to convert phosphatidylethanolamine to phosphatidylcholine. PEMT uses S-adenosyl-L-methionine as a methyl donor.

Reactions and transport:
1. PS(22:4(7Z,10Z,13Z,16Z)/22:5(7Z,10Z,13Z,16Z,19Z)) => PE(22:4(7Z,10Z,13Z,16Z)/22:5(7Z,10Z,13Z,16Z,19Z)) + Carbon dioxide; catalyst: Phosphatidylserine decarboxylase proenzyme, mitochondrial (PISD)
2. Transport: PE(22:4(7Z,10Z,13Z,16Z)/22:5(7Z,10Z,13Z,16Z,19Z)) [Endoplasmic Reticulum Membrane] => PE(22:4(7Z,10Z,13Z,16Z)/22:5(7Z,10Z,13Z,16Z,19Z)) [Mitochondrial membrane]
3. Transport: PE(22:4(7Z,10Z,13Z,16Z)/22:5(7Z,10Z,13Z,16Z,19Z)) [Mitochondrial Inner Membrane] => PE(22:4(7Z,10Z,13Z,16Z)/22:5(7Z,10Z,13Z,16Z,19Z)) [Mitochondrial membrane]
4. PE(22:4(7Z,10Z,13Z,16Z)/22:5(7Z,10Z,13Z,16Z,19Z)) + S-Adenosylmethionine => S-Adenosylhomocysteine + PE-NMe(22:4(7Z,10Z,13Z,16Z)/22:5(7Z,10Z,13Z,16Z,19Z)); catalyst: Phosphatidylethanolamine N-methyltransferase (PEMT)
5. PE-NMe(22:4(7Z,10Z,13Z,16Z)/22:5(7Z,10Z,13Z,16Z,19Z)) + S-Adenosylmethionine => S-Adenosylhomocysteine + PE-NMe2(22:4(7Z,10Z,13Z,16Z)/22:5(7Z,10Z,13Z,16Z,19Z)); catalyst: Phosphatidylethanolamine N-methyltransferase (PEMT); EC 2.1.1.71
6. PE-NMe2(22:4(7Z,10Z,13Z,16Z)/22:5(7Z,10Z,13Z,16Z,19Z)) + S-Adenosylmethionine => PC(22:4(7Z,10Z,13Z,16Z)/22:5(7Z,10Z,13Z,16Z,19Z)) + S-Adenosylhomocysteine; catalyst: Phosphatidylethanolamine N-methyltransferase (PEMT); EC 2.1.1.71
7. Transport: PC(22:4(7Z,10Z,13Z,16Z)/22:5(7Z,10Z,13Z,16Z,19Z)) [Endoplasmic Reticulum Membrane] => PC(22:4(7Z,10Z,13Z,16Z)/22:5(7Z,10Z,13Z,16Z,19Z)) [Mitochondrial membrane]
8. Ethanolamine + Adenosine triphosphate => Adenosine diphosphate + Hydrogen Ion + O-Phosphoethanolamine; catalyst: Choline kinase alpha (CHKA); EC 2.7.1.82
9. Cytidine triphosphate + O-Phosphoethanolamine => CDP-Ethanolamine + Pyrophosphate; catalyst: Ethanolamine-phosphate cytidylyltransferase (PCYT2); EC 2.7.7.14
10. DG(22:4(7Z,10Z,13Z,16Z)/22:5(7Z,10Z,13Z,16Z,19Z)/0:0) + CDP-Ethanolamine => Cytidine monophosphate + PE(22:4(7Z,10Z,13Z,16Z)/22:5(7Z,10Z,13Z,16Z,19Z)); catalyst: Ethanolaminephosphotransferase 1 (SELENOI)
11. Choline + Adenosine triphosphate => Adenosine diphosphate + Phosphorylcholine; catalyst: Choline kinase alpha (CHKA)
12. Cytidine triphosphate + Phosphorylcholine => CDP-Choline + Pyrophosphate; catalyst: Ethanolamine-phosphate cytidylyltransferase (PCYT2); EC 2.7.7.15
13. DG(22:4(7Z,10Z,13Z,16Z)/22:5(7Z,10Z,13Z,16Z,19Z)/0:0) + CDP-Choline => Cytidine monophosphate + PC(22:4(7Z,10Z,13Z,16Z)/22:5(7Z,10Z,13Z,16Z,19Z)) + Hydrogen Ion; catalyst: Ethanolaminephosphotransferase 1 (SELENOI)

Proteins:
Phosphatidylethanolamine N-methyltransferase (PEMT, Q7YRH6); Phosphatidylserine decarboxylase proenzyme, mitochondrial (PISD, Q58DH2); Ethanolamine-phosphate cytidylyltransferase (PCYT2, Q5EA75); Choline kinase alpha (CHKA, F1MI39); Ethanolaminephosphotransferase 1 (SELENOI, Q17QM4)

Metabolites:
Adenosine diphosphate; Adenosine triphosphate; CDP-Choline; CDP-Ethanolamine; Carbon dioxide; Choline; Cytidine monophosphate; Cytidine triphosphate; DG(22:4(7Z,10Z,13Z,16Z)/22:5(7Z,10Z,13Z,16Z,19Z)/0:0); Ethanolamine; Hydrogen Ion; O-Phosphoethanolamine; PC(22:4(7Z,10Z,13Z,16Z)/22:5(7Z,10Z,13Z,16Z,19Z)); PE(22:4(7Z,10Z,13Z,16Z)/22:5(7Z,10Z,13Z,16Z,19Z)); PE-NMe(22:4(7Z,10Z,13Z,16Z)/22:5(7Z,10Z,13Z,16Z,19Z)); PE-NMe2(22:4(7Z,10Z,13Z,16Z)/22:5(7Z,10Z,13Z,16Z,19Z)); PS(22:4(7Z,10Z,13Z,16Z)/22:5(7Z,10Z,13Z,16Z,19Z)); Phosphorylcholine; Pyrophosphate; S-Adenosylhomocysteine; S-Adenosylmethionine

References:
PMID 16305752, PMID 19393038, PMID 6859873